One subsystem of SRR9220458.asm1 (Gibbons-Lab/2021_microbiome_course_data), a genome-scale metabolic model of an organism or community that the file does not name: 3 reactions and 2 genes.
The model file names no subsystems; reactions are grouped by the subsystem or pathway that their identifiers have in BiGG, VMH, KEGG or MetaCyc, so a group may be only a fragment of its pathway.

1. Myo Inositol 1 phosphate synthase, EC 5.5.1.4
   D-Glucose 6-phosphate → 1D-myo-Inositol 1-phosphate  (cytosol)
   Genes: k141_104_42

2. 1D-myo-inositol-3-phosphate lyase (isomerizing), EC 5.5.1.4
   D-Glucose 6-phosphate ⇌ 1D-myo-Inositol 3-phosphate  (cytosol)

3. 1D-myo-Inositol 3-phosphate phosphohydrolase, EC 3.1.3.25
   H2O + 1D-myo-Inositol 3-phosphate → Myo-Inositol + Phosphate  (cytosol)
   Genes: k141_429_6

Genes: k141_104_42, k141_429_6

Subsystem: Inositol phosphate metabolism